AGORA 1.03 Listeria monocytogenes 4a L99: Histidine metabolism
Organism: Listeria monocytogenes 4a L99
11 reactions and 13 genes.

- ATP + 5-Phospho-alpha-D-ribose 1-diphosphate => Diphosphate + 1-(5-Phosphoribosyl)-ATP in the cytosol. ATP phosphoribosyltransferase (EC 2.4.2.17), encoded by 565047.3.peg.590 or (565047.3.peg.591).
- Water + 1-(5-Phosphoribosyl)-ATP => proton + Diphosphate + 1-(5-Phosphoribosyl)-AMP in the cytosol. phosphoribosyl-ATP pyrophosphatase (EC 3.6.1.31), encoded by 565047.3.peg.583 and 565047.3.peg.584.
- Water + 1-(5-Phosphoribosyl)-AMP => 1-(5-Phosphoribosyl)-5-[(5-phosphoribosylamino)methylideneamino]imidazole-4-carboxamide in the cytosol. phosphoribosyl-AMP cyclohydrolase (EC 3.5.4.19), encoded by 565047.3.peg.583 and 565047.3.peg.584.
- 1-(5-Phosphoribosyl)-5-[(5-phosphoribosylamino)methylideneamino]imidazole-4-carboxamide <=> 5-[(5-phospho-1-deoxyribulos-1-ylamino)methylideneamino]-1-(5-phosphoribosyl)imidazole-4-carboxamide in the cytosol. 1-(5-phosphoribosyl)-5-[(5-phosphoribosylamino)methylideneamino)imidazole-4-carboxamide isomerase (EC 5.3.1.16), encoded by 565047.3.peg.586.
- L-glutamine + 5-[(5-phospho-1-deoxyribulos-1-ylamino)methylideneamino]-1-(5-phosphoribosyl)imidazole-4-carboxamide => 5-Amino-1-(5-Phospho-D-ribosyl)imidazole-4-carboxamide + D-erythro-1-(Imidazol-4-yl)glycerol 3-phosphate + L-glutamate(1-) + proton in the cytosol. Imidazole-glycerol-3-phosphate synthase (EC 2.4.2.-, 4.1.3.-, 4.3.2.), encoded by 565047.3.peg.585 and 565047.3.peg.587.
- D-erythro-1-(Imidazol-4-yl)glycerol 3-phosphate => Water + 3-(Imidazol-4-yl)-2-oxopropyl phosphate in the cytosol. imidazoleglycerol-phosphate dehydratase (EC 4.2.1.19), encoded by 565047.3.peg.588.
- 2-Oxoglutarate + L-Histidinol phosphate <=> L-glutamate(1-) + 3-(Imidazol-4-yl)-2-oxopropyl phosphate in the cytosol. Histidinol-phosphate aminotransferase (EC 2.6.1.9), encoded by 565047.3.peg.2008 and (565047.3.peg.2404 or 565047.3.peg.2008).
- Water + L-Histidinol phosphate => L-Histidinol + hydrogenphosphate in the cytosol. histidinol-phosphatase (EC 3.1.3.15), encoded by 565047.3.peg.592.
- L-Histidinol + Nicotinamide adenine dinucleotide <=> proton + L-Histidinal + Nicotinamide adenine dinucleotide - reduced in the cytosol. L-histidinol:NAD+ oxidoreductase, encoded by 565047.3.peg.589.
- Water + L-Histidinal + Nicotinamide adenine dinucleotide => 2 proton + L-histidine + Nicotinamide adenine dinucleotide - reduced in the cytosol. L-histidinal:NAD+ oxidoreductase, encoded by 565047.3.peg.589.
- Water + Indole-3-acetamide => indole-3-acetate + Ammonium in the cytosol. iad[c] amidohydrolase, encoded by 565047.3.peg.310.

Genes: 565047.3.peg.590, 565047.3.peg.591, 565047.3.peg.589, 565047.3.peg.592, 565047.3.peg.2008, 565047.3.peg.2404, 565047.3.peg.585, 565047.3.peg.587, 565047.3.peg.588, 565047.3.peg.310, 565047.3.peg.583, 565047.3.peg.584, 565047.3.peg.586